chorismate biosynthesis from 3-dehydroquinate in Lachnospiraceae bacterium 1 4 56FAA
Subsystem of Generated by homology with MetaCyc database (JunGeng/Microbiota-D3), a genome-scale metabolic model of Lachnospiraceae bacterium 1 4 56FAA. It holds 4 reactions and 4 genes.

- 3-dehydroquinate ⇌ 3-dehydroshikimate + H2O in the system. 3-dehydroquinate dehydratase (EC 4.2.1.10), encoded by WP_009268692.1.
- NAD(P)+ + shikimate → 3-dehydroshikimate + NADH-P-OR-NOP + H+ in the system. shikimate dehydrogenase (EC 1.1.1.282), encoded by WP_009268292.1.
- phosphoenolpyruvate + shikimate 3-phosphate ⇌ 5-enolpyruvoyl-shikimate 3-phosphate + phosphate in the system. 5-enolpyruvoylshikimate-3-phosphate synthase;3-phosphoshikimate 1-carboxyvinyltransferase (EC 2.5.1.19), encoded by WP_044954854.1.
- 5-enolpyruvoyl-shikimate 3-phosphate → chorismate + phosphate in the system. chorismate synthase (EC 4.2.3.5), encoded by WP_009266319.1.